Nicotinate and nicotinamide metabolism in an organism or community that the file does not name
Subsystem of SRR9219929.asm1 (Gibbons-Lab/2021_microbiome_course_data), a genome-scale metabolic model of an organism or community that the file does not name. It holds 3 reactions and 2 genes.
The model file names no subsystems; reactions are grouped by the subsystem or pathway that their identifiers have in BiGG, VMH, KEGG or MetaCyc, so a group may be only a fragment of its pathway.

1. L-aspartate oxidase, EC 1.4.1.21
   L-Aspartate + NAD+ → 2 H+ + Iminoaspartate + NADH  (cytosol)
   Genes: k141_310_7
   Rhea 42440, 42441; KEGG R07410; MetaNetX MNXR96089

2. L-aspartate oxidase, EC 1.4.1.21
   L-Aspartate + NADP+ → 2 H+ + Iminoaspartate + NADPH  (cytosol)
   Genes: k141_310_7
   Rhea 42444, 42445; KEGG R07407; MetaNetX MNXR96090

3. NAPRTase (rev), EC 2.4.2.11
   H+ + Nicotinate + 5-Phospho-alpha-D-ribose 1-diphosphate ⇌ Nicotinate D-ribonucleotide + Diphosphate  (cytosol)
   Genes: k141_280_23
   Rhea 13393, 13394; MetaNetX MNXR101910